Pyruvate metabolism in an organism that the file does not name
Subsystem of Published model iOG654, a genome-scale metabolic model of an organism that the file does not name. It holds 11 reactions.
The model file names no subsystems; reactions are grouped by the subsystem or pathway that their identifiers have in BiGG, VMH, KEGG or MetaCyc, so a group may be only a fragment of its pathway.

1. Acetyl phosphate phosphohydrolase
   H2O + Acetyl phosphate => Orthophosphate + Acetate + H+  (intracellular)

2. Acetate:CoA ligase (AMP-forming)
   ATP + Acetate => Pyrophosphate + Acetyl adenylate  (intracellular)

3. Acetyl adenylate:CoA ligase (AMP-forming)
   CoA + Acetyl adenylate => AMP + Acetyl-CoA + H+  (intracellular)

4. L-Malate glyoxylate-lyase (CoA-acetylating)
   H2O + Acetyl-CoA + Glyoxylate => CoA + H+ + (S)-Malate  (intracellular)

5. (S)-Malate:NADP+ oxidoreductase(oxaloacetate-decarboxylating)
   NADP+ + (S)-Malate => NADPH + CO2 + Pyruvate  (intracellular)

6. (R)-Lactate:NAD+ oxidoreductase
   NAD+ + (R)-Lactate <=> NADH + Pyruvate + H+  (intracellular)

7. ATP:pyruvate,water phosphotransferase
   H2O + ATP + Pyruvate => Orthophosphate + AMP + Phosphoenolpyruvate + 2 H+  (intracellular)

8. Acetyl-CoA hydrolase
   H2O + Acetyl-CoA => CoA + Acetate + H+  (intracellular)

9. Pyruvaldehyde:NAD+ oxidoreductase
   H2O + NAD+ + Methylglyoxal => NADH + Pyruvate + 2 H+  (intracellular)

10. (R)-S-Lactoylglutathione methylglyoxal-lyase (isomerizing)
   Glutathione + Methylglyoxal => (R)-S-Lactoylglutathione  (intracellular)

11. S-(2-Hydroxyacyl)glutathione hydrolase
   H2O + (R)-S-Lactoylglutathione => Glutathione + H+ + (R)-Lactate  (intracellular)